Pentose and glucuronate interconversions in Pseudocoprococcus catus
Subsystem of Coprococcus_catus_GD7_fna_assembly_RAST_fbamodel_SEED_model (hzauzqy/Exogenous-Nutrients), a genome-scale metabolic model of Pseudocoprococcus catus. It holds 7 reactions and 7 genes.
The model file names no subsystems; reactions are grouped by the subsystem or pathway that their identifiers have in BiGG, VMH, KEGG or MetaCyc, so a group may be only a fragment of its pathway.

- H2O + 2 NAD + UDP-glucose <=> 3 H+ + 2 NADH + UDPglucuronate in the cytosol_0. UDP glucose NAD plus 6 oxidoreductase (EC 1.1.1.22), encoded by COBRAProtein195.
- ATP + D-Lyxulose => H+ + ADP + D-Xylulose5-phosphate in the cytosol_0. ATP:D-xylulose 5-phosphotransferase (EC 2.7.1.17), encoded by COBRAProtein207 or COBRAProtein208.
- L-ribulose-5-phosphate <=> D-Xylulose5-phosphate in the cytosol_0. L-ribulose-5-phosphate 4-epimerase (EC 5.1.3.4), encoded by COBRAProtein215.
- ATP + D-Ribulose => H+ + ADP + D-Ribulose5-phosphate in the cytosol_0. ATP:D-ribulose 5-phosphotransferase (EC 2.7.1.16, 2.7.1.47), encoded by COBRAProtein248.
- L-Arabinose <=> L-Ribulose in the cytosol_0. L Arabinose aldose ketose isomerase (EC 5.3.1.4), encoded by COBRAProtein357.
- ATP + L-Ribulose => H+ + ADP + L-ribulose-5-phosphate in the cytosol_0. ATP:L-ribulose 5-phosphotransferase (EC 2.7.1.16), encoded by COBRAProtein248.
- L-ribulose-5-phosphate <=> L-Xylulose 5-phosphate in the cytosol_0. L-ribulose-5-phosphate 3-epimerase (EC 5.-.-.-, 5.1.3.1, 5.1.3.22), encoded by COBRAProtein639.

Genes: COBRAProtein195, COBRAProtein207, COBRAProtein208, COBRAProtein215, COBRAProtein248, COBRAProtein357, COBRAProtein639